One subsystem of modelKMX_SOD (edkerk/pcSecYeastSpecies), a genome-scale metabolic model of an organism or community that the file does not name: 21468 reactions and 269 genes (part 89 of 97).
The model file names no subsystems; reactions are grouped by the subsystem or pathway that their identifiers have in BiGG, VMH, KEGG or MetaCyc, so a group may be only a fragment of its pathway.

18914. symport: D-mannose, H+ [e]<=>[c]
   H+ [cytoplasm] + D-mannose [cytoplasm] => H+ [extracellular] + D-mannose [extracellular]
   Genes: KLMA_50360

18915. symport: D-mannose, H+ [e]<=>[c]
   H+ [extracellular] + D-mannose [extracellular] => H+ [cytoplasm] + D-mannose [cytoplasm]
   Genes: KLMA_50361

18916. symport: D-mannose, H+ [e]<=>[c]
   H+ [cytoplasm] + D-mannose [cytoplasm] => H+ [extracellular] + D-mannose [extracellular]
   Genes: KLMA_50361

18917. diffusion: D-mannose [e]<=>[c]
   D-mannose [extracellular] => D-mannose [cytoplasm]
   Genes: KLMA_50362

18918. diffusion: D-mannose [e]<=>[c]
   D-mannose [cytoplasm] => D-mannose [extracellular]
   Genes: KLMA_50362

18919. diffusion: D-mannose [e]<=>[c]
   D-mannose [extracellular] => D-mannose [cytoplasm]
   Genes: KLMA_20402

18920. diffusion: D-mannose [e]<=>[c]
   D-mannose [cytoplasm] => D-mannose [extracellular]
   Genes: KLMA_20402

18921. diffusion: D-mannose [e]<=>[c]
   D-mannose [extracellular] => D-mannose [cytoplasm]
   Genes: KLMA_20580

18922. diffusion: D-mannose [e]<=>[c]
   D-mannose [cytoplasm] => D-mannose [extracellular]
   Genes: KLMA_20580

18923. diffusion: D-mannose [e]<=>[c]
   D-mannose [extracellular] => D-mannose [cytoplasm]
   Genes: KLMA_70050

18924. diffusion: D-mannose [e]<=>[c]
   D-mannose [cytoplasm] => D-mannose [extracellular]
   Genes: KLMA_70050

18925. diffusion: D-mannose [e]<=>[c]
   D-mannose [extracellular] => D-mannose [cytoplasm]
   Genes: KLMA_20830

18926. diffusion: D-mannose [e]<=>[c]
   D-mannose [cytoplasm] => D-mannose [extracellular]
   Genes: KLMA_20830

18927. diffusion: D-mannose [e]<=>[c]
   D-mannose [extracellular] => D-mannose [cytoplasm]
   Genes: KLMA_30010

18928. diffusion: D-mannose [e]<=>[c]
   D-mannose [cytoplasm] => D-mannose [extracellular]
   Genes: KLMA_30010

18929. diffusion: D-mannose [e]<=>[c]
   D-mannose [extracellular] => D-mannose [cytoplasm]
   Genes: KLMA_30728

18930. diffusion: D-mannose [e]<=>[c]
   D-mannose [cytoplasm] => D-mannose [extracellular]
   Genes: KLMA_30728

18931. diffusion: D-mannose [e]<=>[c]
   D-mannose [extracellular] => D-mannose [cytoplasm]
   Genes: KLMA_80005

18932. diffusion: D-mannose [e]<=>[c]
   D-mannose [cytoplasm] => D-mannose [extracellular]
   Genes: KLMA_80005

18933. diffusion: D-mannose [e]<=>[c]
   D-mannose [extracellular] => D-mannose [cytoplasm]
   Genes: KLMA_20638

18934. diffusion: D-mannose [e]<=>[c]
   D-mannose [cytoplasm] => D-mannose [extracellular]
   Genes: KLMA_20638

18935. diffusion: D-mannose [e]<=>[c]
   D-mannose [extracellular] => D-mannose [cytoplasm]
   Genes: KLMA_50363

18936. diffusion: D-mannose [e]<=>[c]
   D-mannose [cytoplasm] => D-mannose [extracellular]
   Genes: KLMA_50363

18937. diffusion: D-mannose [e]<=>[c]
   D-mannose [extracellular] => D-mannose [cytoplasm]
   Genes: KLMA_10545

18938. diffusion: D-mannose [e]<=>[c]
   D-mannose [cytoplasm] => D-mannose [extracellular]
   Genes: KLMA_10545

18939. diffusion: D-mannose [e]<=>[c]
   D-mannose [extracellular] => D-mannose [cytoplasm]
   Genes: KLMA_50364

18940. diffusion: D-mannose [e]<=>[c]
   D-mannose [cytoplasm] => D-mannose [extracellular]
   Genes: KLMA_50364

18941. diffusion: D-mannose [e]<=>[c]
   D-mannose [extracellular] => D-mannose [cytoplasm]
   Genes: KLMA_60507

18942. diffusion: D-mannose [e]<=>[c]
   D-mannose [cytoplasm] => D-mannose [extracellular]
   Genes: KLMA_60507

18943. diffusion: D-mannose [e]<=>[c]
   D-mannose [extracellular] => D-mannose [cytoplasm]
   Genes: KLMA_30607

18944. diffusion: D-mannose [e]<=>[c]
   D-mannose [cytoplasm] => D-mannose [extracellular]
   Genes: KLMA_30607

18945. diffusion: D-mannose [e]<=>[c]
   D-mannose [extracellular] => D-mannose [cytoplasm]
   Genes: KLMA_60180

18946. diffusion: D-mannose [e]<=>[c]
   D-mannose [cytoplasm] => D-mannose [extracellular]
   Genes: KLMA_60180

18947. diffusion: D-mannose [e]<=>[c]
   D-mannose [extracellular] => D-mannose [cytoplasm]
   Genes: KLMA_70145

18948. diffusion: D-mannose [e]<=>[c]
   D-mannose [cytoplasm] => D-mannose [extracellular]
   Genes: KLMA_70145

18949. diffusion: D-mannose [e]<=>[c]
   D-mannose [extracellular] => D-mannose [cytoplasm]
   Genes: KLMA_80101

18950. diffusion: D-mannose [e]<=>[c]
   D-mannose [cytoplasm] => D-mannose [extracellular]
   Genes: KLMA_80101

18951. diffusion: D-mannose [e]<=>[c]
   D-mannose [extracellular] => D-mannose [cytoplasm]
   Genes: KLMA_10546

18952. diffusion: D-mannose [e]<=>[c]
   D-mannose [cytoplasm] => D-mannose [extracellular]
   Genes: KLMA_10546

18953. diffusion: D-mannose [e]<=>[c]
   D-mannose [extracellular] => D-mannose [cytoplasm]
   Genes: KLMA_10547

18954. diffusion: D-mannose [e]<=>[c]
   D-mannose [cytoplasm] => D-mannose [extracellular]
   Genes: KLMA_10547

18955. diffusion: D-mannose [e]<=>[c]
   D-mannose [extracellular] => D-mannose [cytoplasm]
   Genes: KLMA_50032

18956. diffusion: D-mannose [e]<=>[c]
   D-mannose [cytoplasm] => D-mannose [extracellular]
   Genes: KLMA_50032

18957. diffusion: D-mannose [e]<=>[c]
   D-mannose [extracellular] => D-mannose [cytoplasm]
   Genes: KLMA_80389

18958. diffusion: D-mannose [e]<=>[c]
   D-mannose [cytoplasm] => D-mannose [extracellular]
   Genes: KLMA_80389

18959. diffusion: D-mannose [e]<=>[c]
   D-mannose [extracellular] => D-mannose [cytoplasm]
   Genes: KLMA_70003

18960. diffusion: D-mannose [e]<=>[c]
   D-mannose [cytoplasm] => D-mannose [extracellular]
   Genes: KLMA_70003

18961. diffusion: D-mannose [e]<=>[c]
   D-mannose [extracellular] => D-mannose [cytoplasm]
   Genes: KLMA_80273

18962. diffusion: D-mannose [e]<=>[c]
   D-mannose [cytoplasm] => D-mannose [extracellular]
   Genes: KLMA_80273

18963. diffusion: D-mannose [e]<=>[c]
   D-mannose [extracellular] => D-mannose [cytoplasm]
   Genes: KLMA_50360

18964. diffusion: D-mannose [e]<=>[c]
   D-mannose [cytoplasm] => D-mannose [extracellular]
   Genes: KLMA_50360

18965. diffusion: D-mannose [e]<=>[c]
   D-mannose [extracellular] => D-mannose [cytoplasm]
   Genes: KLMA_50361

18966. diffusion: D-mannose [e]<=>[c]
   D-mannose [cytoplasm] => D-mannose [extracellular]
   Genes: KLMA_50361

18967. symport: D-ornithine, H+ [e]=>[c]
   H+ [extracellular] + D-ornithine [extracellular] => H+ [cytoplasm] + D-ornithine [cytoplasm]
   Genes: KLMA_50040

18968. antiport: D-ornithine vs H+ [e]<=>[c]
   H+ [extracellular] + D-ornithine [cytoplasm] => H+ [cytoplasm] + D-ornithine [extracellular]
   Genes: KLMA_70354

18969. symport: D-ornithine, H+ [e]=>[c]
   H+ [extracellular] + D-ornithine [extracellular] => H+ [cytoplasm] + D-ornithine [cytoplasm]
   Genes: KLMA_30073

18970. antiport: D-ornithine vs H+ [e]<=>[c]
   H+ [extracellular] + D-ornithine [cytoplasm] => H+ [cytoplasm] + D-ornithine [extracellular]
   Genes: KLMA_60531

18971. symport: D-ornithine, H+ [e]=>[c]
   H+ [extracellular] + D-ornithine [extracellular] => H+ [cytoplasm] + D-ornithine [cytoplasm]
   Genes: KLMA_30017

18972. antiport: D-ornithine vs H+ [e]<=>[c]
   H+ [extracellular] + D-ornithine [cytoplasm] => H+ [cytoplasm] + D-ornithine [extracellular]
   Genes: KLMA_60041

18973. symport: D-ornithine, H+ [e]=>[c]
   H+ [extracellular] + D-ornithine [extracellular] => H+ [cytoplasm] + D-ornithine [cytoplasm]
   Genes: KLMA_60221

18974. antiport: D-ornithine vs H+ [e]<=>[c]
   H+ [extracellular] + D-ornithine [cytoplasm] => H+ [cytoplasm] + D-ornithine [extracellular]
   Genes: KLMA_30093

18975. symport: D-ornithine, H+ [e]=>[c]
   H+ [extracellular] + D-ornithine [extracellular] => H+ [cytoplasm] + D-ornithine [cytoplasm]
   Genes: KLMA_50232

18976. antiport: D-ornithine vs H+ [e]<=>[c]
   H+ [extracellular] + D-ornithine [cytoplasm] => H+ [cytoplasm] + D-ornithine [extracellular]
   Genes: KLMA_20795

18977. symport: D-ornithine, H+ [e]=>[c]
   H+ [extracellular] + D-ornithine [extracellular] => H+ [cytoplasm] + D-ornithine [cytoplasm]
   Genes: KLMA_30352

18978. antiport: D-ornithine vs H+ [e]<=>[c]
   H+ [extracellular] + D-ornithine [cytoplasm] => H+ [cytoplasm] + D-ornithine [extracellular]
   Genes: KLMA_20485

18979. symport: D-ornithine, H+ [e]=>[c]
   H+ [extracellular] + D-ornithine [extracellular] => H+ [cytoplasm] + D-ornithine [cytoplasm]
   Genes: KLMA_50507

18980. antiport: D-ornithine vs H+ [e]<=>[c]
   H+ [extracellular] + D-ornithine [cytoplasm] => H+ [cytoplasm] + D-ornithine [extracellular]
   Genes: KLMA_20592

18981. symport: D-ornithine, H+ [e]=>[c]
   H+ [extracellular] + D-ornithine [extracellular] => H+ [cytoplasm] + D-ornithine [cytoplasm]
   Genes: KLMA_10532

18982. antiport: D-ornithine vs H+ [e]<=>[c]
   H+ [extracellular] + D-ornithine [cytoplasm] => H+ [cytoplasm] + D-ornithine [extracellular]
   Genes: KLMA_50433

18983. symport: D-ornithine, H+ [e]=>[c]
   H+ [extracellular] + D-ornithine [extracellular] => H+ [cytoplasm] + D-ornithine [cytoplasm]
   Genes: KLMA_70214

18984. antiport: D-ornithine vs H+ [e]<=>[c]
   H+ [extracellular] + D-ornithine [cytoplasm] => H+ [cytoplasm] + D-ornithine [extracellular]
   Genes: KLMA_80068

18985. symport: D-ornithine, H+ [e]=>[c]
   H+ [extracellular] + D-ornithine [extracellular] => H+ [cytoplasm] + D-ornithine [cytoplasm]
   Genes: KLMA_40123

18986. symport: D-ornithine, H+ [e]=>[c]
   H+ [extracellular] + D-ornithine [extracellular] => H+ [cytoplasm] + D-ornithine [cytoplasm]
   Genes: KLMA_10106

18987. symport: D-ornithine, H+ [e]=>[c]
   H+ [extracellular] + D-ornithine [extracellular] => H+ [cytoplasm] + D-ornithine [cytoplasm]
   Genes: KLMA_60074

18988. symport: D-ornithine, H+ [e]=>[c]
   H+ [extracellular] + D-ornithine [extracellular] => H+ [cytoplasm] + D-ornithine [cytoplasm]
   Genes: KLMA_10394

18989. symport: D-ornithine, H+ [e]=>[c]
   H+ [extracellular] + D-ornithine [extracellular] => H+ [cytoplasm] + D-ornithine [cytoplasm]
   Genes: KLMA_10071

18990. symport: D-ornithine, H+ [e]=>[c]
   H+ [extracellular] + D-ornithine [extracellular] => H+ [cytoplasm] + D-ornithine [cytoplasm]
   Genes: KLMA_80054

18991. symport: D-ornithine, H+ [e]=>[c]
   H+ [extracellular] + D-ornithine [extracellular] => H+ [cytoplasm] + D-ornithine [cytoplasm]
   Genes: KLMA_10107

18992. antiport: D-ornithine vs H+ [e]<=>[c]
   H+ [cytoplasm] + D-ornithine [extracellular] => H+ [extracellular] + D-ornithine [cytoplasm]
   Genes: KLMA_70354

18993. antiport: D-ornithine vs H+ [e]<=>[c]
   H+ [cytoplasm] + D-ornithine [extracellular] => H+ [extracellular] + D-ornithine [cytoplasm]
   Genes: KLMA_60531

18994. antiport: D-ornithine vs H+ [e]<=>[c]
   H+ [cytoplasm] + D-ornithine [extracellular] => H+ [extracellular] + D-ornithine [cytoplasm]
   Genes: KLMA_60041

18995. antiport: D-ornithine vs H+ [e]<=>[c]
   H+ [cytoplasm] + D-ornithine [extracellular] => H+ [extracellular] + D-ornithine [cytoplasm]
   Genes: KLMA_30093

18996. antiport: D-ornithine vs H+ [e]<=>[c]
   H+ [cytoplasm] + D-ornithine [extracellular] => H+ [extracellular] + D-ornithine [cytoplasm]
   Genes: KLMA_20795

18997. antiport: D-ornithine vs H+ [e]<=>[c]
   H+ [cytoplasm] + D-ornithine [extracellular] => H+ [extracellular] + D-ornithine [cytoplasm]
   Genes: KLMA_20485

18998. antiport: D-ornithine vs H+ [e]<=>[c]
   H+ [cytoplasm] + D-ornithine [extracellular] => H+ [extracellular] + D-ornithine [cytoplasm]
   Genes: KLMA_20592

18999. antiport: D-ornithine vs H+ [e]<=>[c]
   H+ [cytoplasm] + D-ornithine [extracellular] => H+ [extracellular] + D-ornithine [cytoplasm]
   Genes: KLMA_50433

19000. antiport: D-ornithine vs H+ [e]<=>[c]
   H+ [cytoplasm] + D-ornithine [extracellular] => H+ [extracellular] + D-ornithine [cytoplasm]
   Genes: KLMA_80068

19001. symport: D-proline, H+ [e]<=>[c]
   H+ [extracellular] + D-proline [extracellular] => H+ [cytoplasm] + D-proline [cytoplasm]
   Genes: KLMA_20258

19002. symport: D-proline, H+ [e]<=>[c]
   H+ [cytoplasm] + D-proline [cytoplasm] => H+ [extracellular] + D-proline [extracellular]
   Genes: KLMA_20258

19003. symport: D-proline, H+ [e]<=>[c]
   H+ [extracellular] + D-proline [extracellular] => H+ [cytoplasm] + D-proline [cytoplasm]
   Genes: KLMA_60073

19004. symport: D-proline, H+ [e]<=>[c]
   H+ [cytoplasm] + D-proline [cytoplasm] => H+ [extracellular] + D-proline [extracellular]
   Genes: KLMA_60073

19005. symport: D-proline, H+ [e]=>[c]
   H+ [extracellular] + D-proline [extracellular] => H+ [cytoplasm] + D-proline [cytoplasm]
   Genes: KLMA_50040

19006. symport: D-proline, H+ [e]=>[c]
   H+ [extracellular] + D-proline [extracellular] => H+ [cytoplasm] + D-proline [cytoplasm]
   Genes: KLMA_20833

19007. symport: D-proline, H+ [e]=>[c]
   H+ [extracellular] + D-proline [extracellular] => H+ [cytoplasm] + D-proline [cytoplasm]
   Genes: KLMA_50637

19008. symport: D-proline, H+ [e]=>[c]
   H+ [extracellular] + D-proline [extracellular] => H+ [cytoplasm] + D-proline [cytoplasm]
   Genes: KLMA_10106

19009. symport: D-proline, H+ [e]=>[c]
   H+ [extracellular] + D-proline [extracellular] => H+ [cytoplasm] + D-proline [cytoplasm]
   Genes: KLMA_60074

19010. symport: D-proline, H+ [e]=>[c]
   H+ [extracellular] + D-proline [extracellular] => H+ [cytoplasm] + D-proline [cytoplasm]
   Genes: KLMA_10394

19011. symport: D-proline, H+ [e]=>[c]
   H+ [extracellular] + D-proline [extracellular] => H+ [cytoplasm] + D-proline [cytoplasm]
   Genes: KLMA_10071

19012. symport: D-proline, H+ [e]=>[c]
   H+ [extracellular] + D-proline [extracellular] => H+ [cytoplasm] + D-proline [cytoplasm]
   Genes: KLMA_80054

19013. symport: D-proline, H+ [e]=>[c]
   H+ [extracellular] + D-proline [extracellular] => H+ [cytoplasm] + D-proline [cytoplasm]
   Genes: KLMA_30509

19014. symport: D-proline, H+ [e]=>[c]
   H+ [extracellular] + D-proline [extracellular] => H+ [cytoplasm] + D-proline [cytoplasm]
   Genes: KLMA_10107

19015. symport: D-proline, H+ [e]=>[c]
   H+ [extracellular] + D-proline [extracellular] => H+ [cytoplasm] + D-proline [cytoplasm]
   Genes: KLMA_30073

19016. symport: D-proline, H+ [e]=>[c]
   H+ [extracellular] + D-proline [extracellular] => H+ [cytoplasm] + D-proline [cytoplasm]
   Genes: KLMA_70214

19017. symport: D-proline, H+ [e]=>[c]
   H+ [extracellular] + D-proline [extracellular] => H+ [cytoplasm] + D-proline [cytoplasm]
   Genes: KLMA_30017

19018. symport: D-proline, H+ [e]=>[c]
   H+ [extracellular] + D-proline [extracellular] => H+ [cytoplasm] + D-proline [cytoplasm]
   Genes: KLMA_60221

19019. symport: D-proline, H+ [e]=>[c]
   H+ [extracellular] + D-proline [extracellular] => H+ [cytoplasm] + D-proline [cytoplasm]
   Genes: KLMA_50232

19020. symport: D-proline, H+ [e]=>[c]
   H+ [extracellular] + D-proline [extracellular] => H+ [cytoplasm] + D-proline [cytoplasm]
   Genes: KLMA_30352

19021. symport: D-proline, H+ [e]=>[c]
   H+ [extracellular] + D-proline [extracellular] => H+ [cytoplasm] + D-proline [cytoplasm]
   Genes: KLMA_50507

19022. symport: D-proline, H+ [e]=>[c]
   H+ [extracellular] + D-proline [extracellular] => H+ [cytoplasm] + D-proline [cytoplasm]
   Genes: KLMA_10532

19023. symport: D-proline, H+ [e]=>[c]
   H+ [extracellular] + D-proline [extracellular] => H+ [cytoplasm] + D-proline [cytoplasm]
   Genes: KLMA_10386

19024. symport: D-proline, H+ [e]=>[c]
   H+ [extracellular] + D-proline [extracellular] => H+ [cytoplasm] + D-proline [cytoplasm]
   Genes: KLMA_70384

19025. symport: D-proline, H+ [e]=>[c]
   H+ [extracellular] + D-proline [extracellular] => H+ [cytoplasm] + D-proline [cytoplasm]
   Genes: KLMA_80006

19026. symport: D-proline, H+ [e]=>[c]
   H+ [extracellular] + D-proline [extracellular] => H+ [cytoplasm] + D-proline [cytoplasm]
   Genes: KLMA_80007

19027. symport: D-proline, H+ [e]=>[c]
   H+ [extracellular] + D-proline [extracellular] => H+ [cytoplasm] + D-proline [cytoplasm]
   Genes: KLMA_10102

19028. symport: D-proline, H+ [e]=>[c]
   H+ [extracellular] + D-proline [extracellular] => H+ [cytoplasm] + D-proline [cytoplasm]
   Genes: KLMA_70424

19029. symport: D-proline, H+ [e]=>[c]
   H+ [extracellular] + D-proline [extracellular] => H+ [cytoplasm] + D-proline [cytoplasm]
   Genes: KLMA_80233

19030. symport: D-proline, H+ [e]=>[c]
   H+ [extracellular] + D-proline [extracellular] => H+ [cytoplasm] + D-proline [cytoplasm]
   Genes: KLMA_70152

19031. symport: D-proline, H+ [e]=>[c]
   H+ [extracellular] + D-proline [extracellular] => H+ [cytoplasm] + D-proline [cytoplasm]
   Genes: KLMA_80122

19032. symport: D-proline, H+ [e]=>[c]
   H+ [extracellular] + D-proline [extracellular] => H+ [cytoplasm] + D-proline [cytoplasm]
   Genes: KLMA_40123

19033. symport: D-proline, H+ [e]=>[c]
   H+ [extracellular] + D-proline [extracellular] => H+ [cytoplasm] + D-proline [cytoplasm]
   Genes: KLMA_10005

19034. symport: D-ribose, H+ [e]<=>[c]
   H+ [extracellular] + D-ribose [extracellular] => H+ [cytoplasm] + D-ribose [cytoplasm]
   Genes: KLMA_50362

19035. symport: D-ribose, H+ [e]<=>[c]
   H+ [cytoplasm] + D-ribose [cytoplasm] => H+ [extracellular] + D-ribose [extracellular]
   Genes: KLMA_50362

19036. symport: D-ribose, H+ [e]<=>[c]
   H+ [extracellular] + D-ribose [extracellular] => H+ [cytoplasm] + D-ribose [cytoplasm]
   Genes: KLMA_20402

19037. symport: D-ribose, H+ [e]<=>[c]
   H+ [cytoplasm] + D-ribose [cytoplasm] => H+ [extracellular] + D-ribose [extracellular]
   Genes: KLMA_20402

19038. symport: D-ribose, H+ [e]<=>[c]
   H+ [extracellular] + D-ribose [extracellular] => H+ [cytoplasm] + D-ribose [cytoplasm]
   Genes: KLMA_20580

19039. symport: D-ribose, H+ [e]<=>[c]
   H+ [cytoplasm] + D-ribose [cytoplasm] => H+ [extracellular] + D-ribose [extracellular]
   Genes: KLMA_20580

19040. symport: D-ribose, H+ [e]<=>[c]
   H+ [extracellular] + D-ribose [extracellular] => H+ [cytoplasm] + D-ribose [cytoplasm]
   Genes: KLMA_70050

19041. symport: D-ribose, H+ [e]<=>[c]
   H+ [cytoplasm] + D-ribose [cytoplasm] => H+ [extracellular] + D-ribose [extracellular]
   Genes: KLMA_70050

19042. symport: D-ribose, H+ [e]<=>[c]
   H+ [extracellular] + D-ribose [extracellular] => H+ [cytoplasm] + D-ribose [cytoplasm]
   Genes: KLMA_20830

19043. symport: D-ribose, H+ [e]<=>[c]
   H+ [cytoplasm] + D-ribose [cytoplasm] => H+ [extracellular] + D-ribose [extracellular]
   Genes: KLMA_20830

19044. symport: D-ribose, H+ [e]<=>[c]
   H+ [extracellular] + D-ribose [extracellular] => H+ [cytoplasm] + D-ribose [cytoplasm]
   Genes: KLMA_30010

19045. symport: D-ribose, H+ [e]<=>[c]
   H+ [cytoplasm] + D-ribose [cytoplasm] => H+ [extracellular] + D-ribose [extracellular]
   Genes: KLMA_30010

19046. symport: D-ribose, H+ [e]<=>[c]
   H+ [extracellular] + D-ribose [extracellular] => H+ [cytoplasm] + D-ribose [cytoplasm]
   Genes: KLMA_30728

19047. symport: D-ribose, H+ [e]<=>[c]
   H+ [cytoplasm] + D-ribose [cytoplasm] => H+ [extracellular] + D-ribose [extracellular]
   Genes: KLMA_30728

19048. symport: D-ribose, H+ [e]<=>[c]
   H+ [extracellular] + D-ribose [extracellular] => H+ [cytoplasm] + D-ribose [cytoplasm]
   Genes: KLMA_80005

19049. symport: D-ribose, H+ [e]<=>[c]
   H+ [cytoplasm] + D-ribose [cytoplasm] => H+ [extracellular] + D-ribose [extracellular]
   Genes: KLMA_80005

19050. symport: D-ribose, H+ [e]<=>[c]
   H+ [extracellular] + D-ribose [extracellular] => H+ [cytoplasm] + D-ribose [cytoplasm]
   Genes: KLMA_20638

19051. symport: D-ribose, H+ [e]<=>[c]
   H+ [cytoplasm] + D-ribose [cytoplasm] => H+ [extracellular] + D-ribose [extracellular]
   Genes: KLMA_20638

19052. symport: D-ribose, H+ [e]<=>[c]
   H+ [extracellular] + D-ribose [extracellular] => H+ [cytoplasm] + D-ribose [cytoplasm]
   Genes: KLMA_50363

19053. symport: D-ribose, H+ [e]<=>[c]
   H+ [cytoplasm] + D-ribose [cytoplasm] => H+ [extracellular] + D-ribose [extracellular]
   Genes: KLMA_50363

19054. symport: D-ribose, H+ [e]<=>[c]
   H+ [extracellular] + D-ribose [extracellular] => H+ [cytoplasm] + D-ribose [cytoplasm]
   Genes: KLMA_10545

19055. symport: D-ribose, H+ [e]<=>[c]
   H+ [cytoplasm] + D-ribose [cytoplasm] => H+ [extracellular] + D-ribose [extracellular]
   Genes: KLMA_10545

19056. symport: D-ribose, H+ [e]<=>[c]
   H+ [extracellular] + D-ribose [extracellular] => H+ [cytoplasm] + D-ribose [cytoplasm]
   Genes: KLMA_50364

19057. symport: D-ribose, H+ [e]<=>[c]
   H+ [cytoplasm] + D-ribose [cytoplasm] => H+ [extracellular] + D-ribose [extracellular]
   Genes: KLMA_50364

19058. symport: D-ribose, H+ [e]<=>[c]
   H+ [extracellular] + D-ribose [extracellular] => H+ [cytoplasm] + D-ribose [cytoplasm]
   Genes: KLMA_60507

19059. symport: D-ribose, H+ [e]<=>[c]
   H+ [cytoplasm] + D-ribose [cytoplasm] => H+ [extracellular] + D-ribose [extracellular]
   Genes: KLMA_60507

19060. symport: D-ribose, H+ [e]<=>[c]
   H+ [extracellular] + D-ribose [extracellular] => H+ [cytoplasm] + D-ribose [cytoplasm]
   Genes: KLMA_30607

19061. symport: D-ribose, H+ [e]<=>[c]
   H+ [cytoplasm] + D-ribose [cytoplasm] => H+ [extracellular] + D-ribose [extracellular]
   Genes: KLMA_30607

19062. symport: D-ribose, H+ [e]<=>[c]
   H+ [extracellular] + D-ribose [extracellular] => H+ [cytoplasm] + D-ribose [cytoplasm]
   Genes: KLMA_60180

19063. symport: D-ribose, H+ [e]<=>[c]
   H+ [cytoplasm] + D-ribose [cytoplasm] => H+ [extracellular] + D-ribose [extracellular]
   Genes: KLMA_60180

19064. symport: D-ribose, H+ [e]<=>[c]
   H+ [extracellular] + D-ribose [extracellular] => H+ [cytoplasm] + D-ribose [cytoplasm]
   Genes: KLMA_70145

19065. symport: D-ribose, H+ [e]<=>[c]
   H+ [cytoplasm] + D-ribose [cytoplasm] => H+ [extracellular] + D-ribose [extracellular]
   Genes: KLMA_70145

19066. symport: D-ribose, H+ [e]<=>[c]
   H+ [extracellular] + D-ribose [extracellular] => H+ [cytoplasm] + D-ribose [cytoplasm]
   Genes: KLMA_80101

19067. symport: D-ribose, H+ [e]<=>[c]
   H+ [cytoplasm] + D-ribose [cytoplasm] => H+ [extracellular] + D-ribose [extracellular]
   Genes: KLMA_80101

19068. symport: D-ribose, H+ [e]<=>[c]
   H+ [extracellular] + D-ribose [extracellular] => H+ [cytoplasm] + D-ribose [cytoplasm]
   Genes: KLMA_10546

19069. symport: D-ribose, H+ [e]<=>[c]
   H+ [cytoplasm] + D-ribose [cytoplasm] => H+ [extracellular] + D-ribose [extracellular]
   Genes: KLMA_10546

19070. symport: D-ribose, H+ [e]<=>[c]
   H+ [extracellular] + D-ribose [extracellular] => H+ [cytoplasm] + D-ribose [cytoplasm]
   Genes: KLMA_10547

19071. symport: D-ribose, H+ [e]<=>[c]
   H+ [cytoplasm] + D-ribose [cytoplasm] => H+ [extracellular] + D-ribose [extracellular]
   Genes: KLMA_10547

19072. symport: D-ribose, H+ [e]<=>[c]
   H+ [extracellular] + D-ribose [extracellular] => H+ [cytoplasm] + D-ribose [cytoplasm]
   Genes: KLMA_50032

19073. symport: D-ribose, H+ [e]<=>[c]
   H+ [cytoplasm] + D-ribose [cytoplasm] => H+ [extracellular] + D-ribose [extracellular]
   Genes: KLMA_50032

19074. symport: D-ribose, H+ [e]<=>[c]
   H+ [extracellular] + D-ribose [extracellular] => H+ [cytoplasm] + D-ribose [cytoplasm]
   Genes: KLMA_80389

19075. symport: D-ribose, H+ [e]<=>[c]
   H+ [cytoplasm] + D-ribose [cytoplasm] => H+ [extracellular] + D-ribose [extracellular]
   Genes: KLMA_80389

19076. symport: D-ribose, H+ [e]<=>[c]
   H+ [extracellular] + D-ribose [extracellular] => H+ [cytoplasm] + D-ribose [cytoplasm]
   Genes: KLMA_70003

19077. symport: D-ribose, H+ [e]<=>[c]
   H+ [cytoplasm] + D-ribose [cytoplasm] => H+ [extracellular] + D-ribose [extracellular]
   Genes: KLMA_70003

19078. symport: D-ribose, H+ [e]<=>[c]
   H+ [extracellular] + D-ribose [extracellular] => H+ [cytoplasm] + D-ribose [cytoplasm]
   Genes: KLMA_80273

19079. symport: D-ribose, H+ [e]<=>[c]
   H+ [cytoplasm] + D-ribose [cytoplasm] => H+ [extracellular] + D-ribose [extracellular]
   Genes: KLMA_80273

19080. symport: D-ribose, H+ [e]<=>[c]
   H+ [extracellular] + D-ribose [extracellular] => H+ [cytoplasm] + D-ribose [cytoplasm]
   Genes: KLMA_50360

19081. symport: D-ribose, H+ [e]<=>[c]
   H+ [cytoplasm] + D-ribose [cytoplasm] => H+ [extracellular] + D-ribose [extracellular]
   Genes: KLMA_50360

19082. symport: D-ribose, H+ [e]<=>[c]
   H+ [extracellular] + D-ribose [extracellular] => H+ [cytoplasm] + D-ribose [cytoplasm]
   Genes: KLMA_50361

19083. symport: D-ribose, H+ [e]<=>[c]
   H+ [cytoplasm] + D-ribose [cytoplasm] => H+ [extracellular] + D-ribose [extracellular]
   Genes: KLMA_50361

19084. symport: D-xylose, H+ [e]<=>[c]
   H+ [extracellular] + D-xylose [extracellular] => H+ [cytoplasm] + D-xylose [cytoplasm]
   Genes: KLMA_50362

19085. symport: D-xylose, H+ [e]<=>[c]
   H+ [cytoplasm] + D-xylose [cytoplasm] => H+ [extracellular] + D-xylose [extracellular]
   Genes: KLMA_50362

19086. symport: D-xylose, H+ [e]<=>[c]
   H+ [extracellular] + D-xylose [extracellular] => H+ [cytoplasm] + D-xylose [cytoplasm]
   Genes: KLMA_20402

19087. symport: D-xylose, H+ [e]<=>[c]
   H+ [cytoplasm] + D-xylose [cytoplasm] => H+ [extracellular] + D-xylose [extracellular]
   Genes: KLMA_20402

19088. symport: D-xylose, H+ [e]<=>[c]
   H+ [extracellular] + D-xylose [extracellular] => H+ [cytoplasm] + D-xylose [cytoplasm]
   Genes: KLMA_20580

19089. symport: D-xylose, H+ [e]<=>[c]
   H+ [cytoplasm] + D-xylose [cytoplasm] => H+ [extracellular] + D-xylose [extracellular]
   Genes: KLMA_20580

19090. symport: D-xylose, H+ [e]<=>[c]
   H+ [extracellular] + D-xylose [extracellular] => H+ [cytoplasm] + D-xylose [cytoplasm]
   Genes: KLMA_70050

19091. symport: D-xylose, H+ [e]<=>[c]
   H+ [cytoplasm] + D-xylose [cytoplasm] => H+ [extracellular] + D-xylose [extracellular]
   Genes: KLMA_70050

19092. symport: D-xylose, H+ [e]<=>[c]
   H+ [extracellular] + D-xylose [extracellular] => H+ [cytoplasm] + D-xylose [cytoplasm]
   Genes: KLMA_20830

19093. symport: D-xylose, H+ [e]<=>[c]
   H+ [cytoplasm] + D-xylose [cytoplasm] => H+ [extracellular] + D-xylose [extracellular]
   Genes: KLMA_20830

19094. symport: D-xylose, H+ [e]<=>[c]
   H+ [extracellular] + D-xylose [extracellular] => H+ [cytoplasm] + D-xylose [cytoplasm]
   Genes: KLMA_30010

19095. symport: D-xylose, H+ [e]<=>[c]
   H+ [cytoplasm] + D-xylose [cytoplasm] => H+ [extracellular] + D-xylose [extracellular]
   Genes: KLMA_30010

19096. symport: D-xylose, H+ [e]<=>[c]
   H+ [extracellular] + D-xylose [extracellular] => H+ [cytoplasm] + D-xylose [cytoplasm]
   Genes: KLMA_30728

19097. symport: D-xylose, H+ [e]<=>[c]
   H+ [cytoplasm] + D-xylose [cytoplasm] => H+ [extracellular] + D-xylose [extracellular]
   Genes: KLMA_30728

19098. symport: D-xylose, H+ [e]<=>[c]
   H+ [extracellular] + D-xylose [extracellular] => H+ [cytoplasm] + D-xylose [cytoplasm]
   Genes: KLMA_80005

19099. symport: D-xylose, H+ [e]<=>[c]
   H+ [cytoplasm] + D-xylose [cytoplasm] => H+ [extracellular] + D-xylose [extracellular]
   Genes: KLMA_80005

19100. symport: D-xylose, H+ [e]<=>[c]
   H+ [extracellular] + D-xylose [extracellular] => H+ [cytoplasm] + D-xylose [cytoplasm]
   Genes: KLMA_20638

19101. symport: D-xylose, H+ [e]<=>[c]
   H+ [cytoplasm] + D-xylose [cytoplasm] => H+ [extracellular] + D-xylose [extracellular]
   Genes: KLMA_20638

19102. symport: D-xylose, H+ [e]<=>[c]
   H+ [extracellular] + D-xylose [extracellular] => H+ [cytoplasm] + D-xylose [cytoplasm]
   Genes: KLMA_50363

19103. symport: D-xylose, H+ [e]<=>[c]
   H+ [cytoplasm] + D-xylose [cytoplasm] => H+ [extracellular] + D-xylose [extracellular]
   Genes: KLMA_50363

19104. symport: D-xylose, H+ [e]<=>[c]
   H+ [extracellular] + D-xylose [extracellular] => H+ [cytoplasm] + D-xylose [cytoplasm]
   Genes: KLMA_10545

19105. symport: D-xylose, H+ [e]<=>[c]
   H+ [cytoplasm] + D-xylose [cytoplasm] => H+ [extracellular] + D-xylose [extracellular]
   Genes: KLMA_10545

19106. symport: D-xylose, H+ [e]<=>[c]
   H+ [extracellular] + D-xylose [extracellular] => H+ [cytoplasm] + D-xylose [cytoplasm]
   Genes: KLMA_50364

19107. symport: D-xylose, H+ [e]<=>[c]
   H+ [cytoplasm] + D-xylose [cytoplasm] => H+ [extracellular] + D-xylose [extracellular]
   Genes: KLMA_50364

19108. symport: D-xylose, H+ [e]<=>[c]
   H+ [extracellular] + D-xylose [extracellular] => H+ [cytoplasm] + D-xylose [cytoplasm]
   Genes: KLMA_60507

19109. symport: D-xylose, H+ [e]<=>[c]
   H+ [cytoplasm] + D-xylose [cytoplasm] => H+ [extracellular] + D-xylose [extracellular]
   Genes: KLMA_60507

19110. symport: D-xylose, H+ [e]<=>[c]
   H+ [extracellular] + D-xylose [extracellular] => H+ [cytoplasm] + D-xylose [cytoplasm]
   Genes: KLMA_30607

19111. symport: D-xylose, H+ [e]<=>[c]
   H+ [cytoplasm] + D-xylose [cytoplasm] => H+ [extracellular] + D-xylose [extracellular]
   Genes: KLMA_30607

19112. symport: D-xylose, H+ [e]<=>[c]
   H+ [extracellular] + D-xylose [extracellular] => H+ [cytoplasm] + D-xylose [cytoplasm]
   Genes: KLMA_60180

19113. symport: D-xylose, H+ [e]<=>[c]
   H+ [cytoplasm] + D-xylose [cytoplasm] => H+ [extracellular] + D-xylose [extracellular]
   Genes: KLMA_60180

19114. symport: D-xylose, H+ [e]<=>[c]
   H+ [extracellular] + D-xylose [extracellular] => H+ [cytoplasm] + D-xylose [cytoplasm]
   Genes: KLMA_70145

19115. symport: D-xylose, H+ [e]<=>[c]
   H+ [cytoplasm] + D-xylose [cytoplasm] => H+ [extracellular] + D-xylose [extracellular]
   Genes: KLMA_70145

19116. symport: D-xylose, H+ [e]<=>[c]
   H+ [extracellular] + D-xylose [extracellular] => H+ [cytoplasm] + D-xylose [cytoplasm]
   Genes: KLMA_80101

19117. symport: D-xylose, H+ [e]<=>[c]
   H+ [cytoplasm] + D-xylose [cytoplasm] => H+ [extracellular] + D-xylose [extracellular]
   Genes: KLMA_80101

19118. symport: D-xylose, H+ [e]<=>[c]
   H+ [extracellular] + D-xylose [extracellular] => H+ [cytoplasm] + D-xylose [cytoplasm]
   Genes: KLMA_10546

19119. symport: D-xylose, H+ [e]<=>[c]
   H+ [cytoplasm] + D-xylose [cytoplasm] => H+ [extracellular] + D-xylose [extracellular]
   Genes: KLMA_10546

19120. symport: D-xylose, H+ [e]<=>[c]
   H+ [extracellular] + D-xylose [extracellular] => H+ [cytoplasm] + D-xylose [cytoplasm]
   Genes: KLMA_10547

19121. symport: D-xylose, H+ [e]<=>[c]
   H+ [cytoplasm] + D-xylose [cytoplasm] => H+ [extracellular] + D-xylose [extracellular]
   Genes: KLMA_10547

19122. symport: D-xylose, H+ [e]<=>[c]
   H+ [extracellular] + D-xylose [extracellular] => H+ [cytoplasm] + D-xylose [cytoplasm]
   Genes: KLMA_50032

19123. symport: D-xylose, H+ [e]<=>[c]
   H+ [cytoplasm] + D-xylose [cytoplasm] => H+ [extracellular] + D-xylose [extracellular]
   Genes: KLMA_50032

19124. symport: D-xylose, H+ [e]<=>[c]
   H+ [extracellular] + D-xylose [extracellular] => H+ [cytoplasm] + D-xylose [cytoplasm]
   Genes: KLMA_80389

19125. symport: D-xylose, H+ [e]<=>[c]
   H+ [cytoplasm] + D-xylose [cytoplasm] => H+ [extracellular] + D-xylose [extracellular]
   Genes: KLMA_80389

19126. symport: D-xylose, H+ [e]<=>[c]
   H+ [extracellular] + D-xylose [extracellular] => H+ [cytoplasm] + D-xylose [cytoplasm]
   Genes: KLMA_70003

19127. symport: D-xylose, H+ [e]<=>[c]
   H+ [cytoplasm] + D-xylose [cytoplasm] => H+ [extracellular] + D-xylose [extracellular]
   Genes: KLMA_70003

19128. symport: D-xylose, H+ [e]<=>[c]
   H+ [extracellular] + D-xylose [extracellular] => H+ [cytoplasm] + D-xylose [cytoplasm]
   Genes: KLMA_80273

19129. symport: D-xylose, H+ [e]<=>[c]
   H+ [cytoplasm] + D-xylose [cytoplasm] => H+ [extracellular] + D-xylose [extracellular]
   Genes: KLMA_80273

19130. symport: D-xylose, H+ [e]<=>[c]
   H+ [extracellular] + D-xylose [extracellular] => H+ [cytoplasm] + D-xylose [cytoplasm]
   Genes: KLMA_50360

19131. symport: D-xylose, H+ [e]<=>[c]
   H+ [cytoplasm] + D-xylose [cytoplasm] => H+ [extracellular] + D-xylose [extracellular]
   Genes: KLMA_50360

19132. symport: D-xylose, H+ [e]<=>[c]
   H+ [extracellular] + D-xylose [extracellular] => H+ [cytoplasm] + D-xylose [cytoplasm]
   Genes: KLMA_50361

19133. symport: D-xylose, H+ [e]<=>[c]
   H+ [cytoplasm] + D-xylose [cytoplasm] => H+ [extracellular] + D-xylose [extracellular]
   Genes: KLMA_50361

19134. diffusion: D-xylose [e]<=>[c]
   D-xylose [extracellular] => D-xylose [cytoplasm]
   Genes: KLMA_50362

19135. diffusion: D-xylose [e]<=>[c]
   D-xylose [cytoplasm] => D-xylose [extracellular]
   Genes: KLMA_50362

19136. diffusion: D-xylose [e]<=>[c]
   D-xylose [extracellular] => D-xylose [cytoplasm]
   Genes: KLMA_20402

19137. diffusion: D-xylose [e]<=>[c]
   D-xylose [cytoplasm] => D-xylose [extracellular]
   Genes: KLMA_20402

19138. diffusion: D-xylose [e]<=>[c]
   D-xylose [extracellular] => D-xylose [cytoplasm]
   Genes: KLMA_20580

19139. diffusion: D-xylose [e]<=>[c]
   D-xylose [cytoplasm] => D-xylose [extracellular]
   Genes: KLMA_20580

19140. diffusion: D-xylose [e]<=>[c]
   D-xylose [extracellular] => D-xylose [cytoplasm]
   Genes: KLMA_70050

19141. diffusion: D-xylose [e]<=>[c]
   D-xylose [cytoplasm] => D-xylose [extracellular]
   Genes: KLMA_70050

19142. diffusion: D-xylose [e]<=>[c]
   D-xylose [extracellular] => D-xylose [cytoplasm]
   Genes: KLMA_20830

19143. diffusion: D-xylose [e]<=>[c]
   D-xylose [cytoplasm] => D-xylose [extracellular]
   Genes: KLMA_20830

19144. diffusion: D-xylose [e]<=>[c]
   D-xylose [extracellular] => D-xylose [cytoplasm]
   Genes: KLMA_30010

19145. diffusion: D-xylose [e]<=>[c]
   D-xylose [cytoplasm] => D-xylose [extracellular]
   Genes: KLMA_30010

19146. diffusion: D-xylose [e]<=>[c]
   D-xylose [extracellular] => D-xylose [cytoplasm]
   Genes: KLMA_30728

19147. diffusion: D-xylose [e]<=>[c]
   D-xylose [cytoplasm] => D-xylose [extracellular]
   Genes: KLMA_30728

19148. diffusion: D-xylose [e]<=>[c]
   D-xylose [extracellular] => D-xylose [cytoplasm]
   Genes: KLMA_80005

19149. diffusion: D-xylose [e]<=>[c]
   D-xylose [cytoplasm] => D-xylose [extracellular]
   Genes: KLMA_80005

19150. diffusion: D-xylose [e]<=>[c]
   D-xylose [extracellular] => D-xylose [cytoplasm]
   Genes: KLMA_20638

19151. diffusion: D-xylose [e]<=>[c]
   D-xylose [cytoplasm] => D-xylose [extracellular]
   Genes: KLMA_20638

19152. diffusion: D-xylose [e]<=>[c]
   D-xylose [extracellular] => D-xylose [cytoplasm]
   Genes: KLMA_50363

19153. diffusion: D-xylose [e]<=>[c]
   D-xylose [cytoplasm] => D-xylose [extracellular]
   Genes: KLMA_50363

19154. diffusion: D-xylose [e]<=>[c]
   D-xylose [extracellular] => D-xylose [cytoplasm]
   Genes: KLMA_10545

19155. diffusion: D-xylose [e]<=>[c]
   D-xylose [cytoplasm] => D-xylose [extracellular]
   Genes: KLMA_10545

19156. diffusion: D-xylose [e]<=>[c]
   D-xylose [extracellular] => D-xylose [cytoplasm]
   Genes: KLMA_50364

19157. diffusion: D-xylose [e]<=>[c]
   D-xylose [cytoplasm] => D-xylose [extracellular]
   Genes: KLMA_50364

19158. diffusion: D-xylose [e]<=>[c]
   D-xylose [extracellular] => D-xylose [cytoplasm]
   Genes: KLMA_60507

19159. diffusion: D-xylose [e]<=>[c]
   D-xylose [cytoplasm] => D-xylose [extracellular]
   Genes: KLMA_60507

19160. diffusion: D-xylose [e]<=>[c]
   D-xylose [extracellular] => D-xylose [cytoplasm]
   Genes: KLMA_30607

19161. diffusion: D-xylose [e]<=>[c]
   D-xylose [cytoplasm] => D-xylose [extracellular]
   Genes: KLMA_30607

19162. diffusion: D-xylose [e]<=>[c]
   D-xylose [extracellular] => D-xylose [cytoplasm]
   Genes: KLMA_60180

19163. diffusion: D-xylose [e]<=>[c]
   D-xylose [cytoplasm] => D-xylose [extracellular]
   Genes: KLMA_60180

19164. diffusion: D-xylose [e]<=>[c]
   D-xylose [extracellular] => D-xylose [cytoplasm]
   Genes: KLMA_70145

19165. diffusion: D-xylose [e]<=>[c]
   D-xylose [cytoplasm] => D-xylose [extracellular]
   Genes: KLMA_70145

19166. diffusion: D-xylose [e]<=>[c]
   D-xylose [extracellular] => D-xylose [cytoplasm]
   Genes: KLMA_80101

19167. diffusion: D-xylose [e]<=>[c]
   D-xylose [cytoplasm] => D-xylose [extracellular]
   Genes: KLMA_80101

19168. diffusion: D-xylose [e]<=>[c]
   D-xylose [extracellular] => D-xylose [cytoplasm]
   Genes: KLMA_10546

19169. diffusion: D-xylose [e]<=>[c]
   D-xylose [cytoplasm] => D-xylose [extracellular]
   Genes: KLMA_10546

19170. diffusion: D-xylose [e]<=>[c]
   D-xylose [extracellular] => D-xylose [cytoplasm]
   Genes: KLMA_10547

19171. diffusion: D-xylose [e]<=>[c]
   D-xylose [cytoplasm] => D-xylose [extracellular]
   Genes: KLMA_10547

19172. diffusion: D-xylose [e]<=>[c]
   D-xylose [extracellular] => D-xylose [cytoplasm]
   Genes: KLMA_50032

19173. diffusion: D-xylose [e]<=>[c]
   D-xylose [cytoplasm] => D-xylose [extracellular]
   Genes: KLMA_50032

19174. diffusion: D-xylose [e]<=>[c]
   D-xylose [extracellular] => D-xylose [cytoplasm]
   Genes: KLMA_80389

19175. diffusion: D-xylose [e]<=>[c]
   D-xylose [cytoplasm] => D-xylose [extracellular]
   Genes: KLMA_80389

19176. diffusion: D-xylose [e]<=>[c]
   D-xylose [extracellular] => D-xylose [cytoplasm]
   Genes: KLMA_70003

19177. diffusion: D-xylose [e]<=>[c]
   D-xylose [cytoplasm] => D-xylose [extracellular]
   Genes: KLMA_70003

19178. diffusion: D-xylose [e]<=>[c]
   D-xylose [extracellular] => D-xylose [cytoplasm]
   Genes: KLMA_80273

19179. diffusion: D-xylose [e]<=>[c]
   D-xylose [cytoplasm] => D-xylose [extracellular]
   Genes: KLMA_80273

19180. diffusion: D-xylose [e]<=>[c]
   D-xylose [extracellular] => D-xylose [cytoplasm]
   Genes: KLMA_50360

19181. diffusion: D-xylose [e]<=>[c]
   D-xylose [cytoplasm] => D-xylose [extracellular]
   Genes: KLMA_50360

19182. diffusion: D-xylose [e]<=>[c]
   D-xylose [extracellular] => D-xylose [cytoplasm]
   Genes: KLMA_50361

19183. diffusion: D-xylose [e]<=>[c]
   D-xylose [cytoplasm] => D-xylose [extracellular]
   Genes: KLMA_50361

19184. symport: ethanolamine, H+ [e]<=>[c]
   H+ [extracellular] + ethanolamine [extracellular] => H+ [cytoplasm] + ethanolamine [cytoplasm]
   Genes: KLMA_50040

19185. symport: ethanolamine, H+ [e]<=>[c]
   H+ [cytoplasm] + ethanolamine [cytoplasm] => H+ [extracellular] + ethanolamine [extracellular]
   Genes: KLMA_50040

19186. symport: ethanolamine, H+ [e]<=>[c]
   H+ [extracellular] + ethanolamine [extracellular] => H+ [cytoplasm] + ethanolamine [cytoplasm]
   Genes: KLMA_40123

19187. symport: ethanolamine, H+ [e]<=>[c]
   H+ [cytoplasm] + ethanolamine [cytoplasm] => H+ [extracellular] + ethanolamine [extracellular]
   Genes: KLMA_40123

19188. symport: ethanolamine, H+ [e]<=>[c]
   H+ [extracellular] + ethanolamine [extracellular] => H+ [cytoplasm] + ethanolamine [cytoplasm]
   Genes: KLMA_10394

Subsystem: Transport